One subsystem of Path2Models BMID000000141702, a genome-scale metabolic model of Neisseria gonorrhoeae (strain ATCC 700825 / FA 1090): 5 reactions and 10 genes.
The model assigns no subsystems; reactions are grouped by the KEGG pathway of their KEGG reaction, so a group may be only a fragment of its pathway. Arrows are two-way because the pipeline did not curate directions.

reaction | equation | compartment | EC | gene rule | PMID
alpha-D-Glucose 6-phosphate ketol-isomerase | beta-D-fructofuranose 6-phosphate(2-) ⇌ alpha-D-glucose 6-phosphate(2-) | intracellular | 5.3.1.9 | NGO0719 or NGO1668 or MetaCyc_GI2G_679_MONOMER or MetaCyc_GI2G_1562_MONOMER | -
alpha-D-Glucose 1-phosphate 1,6-phosphomutase | alpha-D-glucose 6-phosphate(2-) ⇌ alpha-D-glucose 1-phosphate(2-) | intracellular | 5.4.2.10, 5.4.2.2, 5.4.2.5, 5.4.2.6, 5.4.2.8 | NGO0375 or MetaCyc_GI2G_354_MONOMER or MetaCyc_GI2G_1255_MONOMER | -
UTP:alpha-D-glucose-1-phosphate uridylyltransferase | H(+) + diphosphate(3-) + UDP-D-glucose(2-) ⇌ H(+) + UTP (3-) + alpha-D-glucose 1-phosphate(2-) | intracellular | 2.7.7.9 | NGO0220 or MetaCyc_GI2G_203_MONOMER | -
ATP:alpha-D-glucose 6-phosphotransferase | H(+) + alpha-D-glucose 6-phosphate(2-) + ADP ⇌ ATP + alpha-D-glucose | intracellular | 2.7.1.1, 2.7.1.2 | NGO0717 | -
alpha-D-Glucose 6-phosphate phosphohydrolase | H2O + alpha-D-glucose 6-phosphate(2-) ⇌ phosphate + alpha-D-glucose | intracellular | 3.1.3.9 | NGO0717 | -

Genes: NGO0719, NGO1668, MetaCyc_GI2G_679_MONOMER, MetaCyc_GI2G_1562_MONOMER, NGO0375, MetaCyc_GI2G_354_MONOMER, MetaCyc_GI2G_1255_MONOMER, NGO0717, NGO0220, MetaCyc_GI2G_203_MONOMER

Subsystem: Starch and sucrose metabolism